One subsystem of AGORA2 Streptococcus parasanguinis F0405, a genome-scale metabolic model of Streptococcus parasanguinis F0405, version 2.01: 14 reactions and 17 genes.

1. 5aizc decarboxylase, EC 4.1.1.21
   5-amino-1-(5-phospho-D-ribosyl)imidazole-4-carboxylate + H+ → 5-amino-1-(5-phospho-D-ribosyl)imidazole + CO2  (cytosol)
   Genes: (HMPREF9626_RS02460 and HMPREF9626_RS02465) or HMPREF9626_RS02460 or HMPREF9626_RS02465

2. 5-Hydroxyisourate amidohydrolase
   5-Hydroxyisourate + H2O ⇌ 5-Hydroxy-2-oxo-4-ureido-2,5-dihydro-1H-imidazole-5-carboxylate + H+  (cytosol)
   Genes: WP_003003709.1 or HMPREF9626_RS05440

3. Adenosine Deaminase, EC 3.5.4.4
   Adenosine + H2O + H+ → Inosine + Ammonium  (cytosol)
   Genes: HMPREF9626_RS04245 or WP_003002757.1

4. Purine-Nucleoside Phosphorylase (Inosine), EC 2.4.2.1, 2.4.2.15
   Inosine + phosphate ⇌ Hypoxanthine + alpha-D-Ribose 1-phosphate  (cytosol)
   Genes: (HMPREF9626_RS05500 or HMPREF9626_RS05515) or (WP_003003514.1 or WP_003003276.1)

5. Purine-Nucleoside Phosphorylase (Deoxyinosine), EC 2.4.2.1, 2.4.2.4
   Deoxyinosine + phosphate ⇌ 2-Deoxy-D-ribose 1-phosphate + Hypoxanthine  (cytosol)
   Genes: (HMPREF9626_RS05500 or HMPREF9626_RS05515) or (WP_003003514.1 or WP_003003276.1)

6. Purine-Nucleoside Phosphorylase (Deoxyadenosine), EC 2.4.2.1
   2-deoxyadenosine + phosphate ⇌ 2-Deoxy-D-ribose 1-phosphate + Adenine  (cytosol)
   Genes: (HMPREF9626_RS05500 or HMPREF9626_RS05515) or (WP_003003276.1 or WP_003003514.1)

7. Purine-Nucleoside Phosphorylase (Deoxyguanosine), EC 2.4.2.1, 2.4.2.4
   Deoxyguanosine + phosphate ⇌ 2-Deoxy-D-ribose 1-phosphate + Guanine  (cytosol)
   Genes: (HMPREF9626_RS05515 or HMPREF9626_RS05500) or (WP_003003514.1 or WP_003003276.1)

8. Guanine Deaminase, EC 3.5.4.3
   Guanine + H2O + H+ → Ammonium + Xanthine  (cytosol)
   Genes: WP_003002757.1 or HMPREF9626_RS04245

9. xanthine phosphoribosyltransferase, EC 2.4.2.22, 2.4.2.8
   5-Phospho-alpha-D-ribose 1-diphosphate + Xanthine → Diphosphate + Xanthosine 5-phosphate  (cytosol)
   Genes: HMPREF9626_RS01070 or (HMPREF9626_RS00300 or WP_003001484.1)

10. Xanthine:NAD+ Oxidoreductase, EC 1.17.1.4
   H2O + NAD+ + Xanthine → H+ + NADH + Urate  (cytosol)
   Genes: HMPREF9626_RS01900 and unknown genes

11. Urate-3-ribonucleoside:orthophosphate D-ribosyltransferase
   phosphate + Urate-3-ribonucleoside ⇌ alpha-D-Ribose 1-phosphate + Urate  (cytosol)
   Genes: HMPREF9626_RS00585 or WP_003001828.1

12. Purine nucleoside:orthophosphate ribosyltransferase
   Nebularine + phosphate ⇌ Purine + alpha-D-Ribose 1-phosphate  (cytosol)
   Genes: WP_003003276.1 or WP_003003514.1

13. Purine-Nucleoside Phosphorylase (Guanosine), EC 2.4.2.1, 2.4.2.15
   Guanosine + phosphate ⇌ Guanine + alpha-D-Ribose 1-phosphate  (cytosol)
   Genes: (HMPREF9626_RS05500 or HMPREF9626_RS05515) or (WP_003003276.1 or WP_003003514.1)

14. Allantoate amidinohydrolase, EC 3.5.3.4
   allantoate + H2O ⇌ (-)-Ureidoglycolate + Urea  (cytosol)
   Genes: WP_003005508.1

Subsystem: Purine catabolism